One subsystem of Generated by getModelFromHomology using iTO977 and KEGG (ModelSEED/ModelSEEDDatabase), a genome-scale metabolic model of an organism or community that the file does not name: 41 reactions.

- ATP [cytoplasm] + AMP [peroxisome] → AMP [cytoplasm] + ATP [peroxisome]. AMP/ATP transporter, peroxisomal, no gene assigned.
- ATP [cytoplasm] + ADP [peroxisome] → ADP [cytoplasm] + ATP [peroxisome]. ADP/ATP transporter, peroxisomal, no gene assigned.
- palmitoyl-CoA [cytoplasm] + ATP [peroxisome] ⇌ palmitoyl-CoA [peroxisome] + ADP [peroxisome] + phosphate [peroxisome]. fatty acyl-CoA peroxisomal transport via ABC system, no gene assigned.
- ATP [peroxisome] + hexadecanoyl-9-ene-CoA [cytoplasm] ⇌ hexadecanoyl-9-ene-CoA [peroxisome] + ADP [peroxisome] + phosphate [peroxisome]. fatty acyl-CoA peroxisomal transport via ABC system, no gene assigned.
- C24-acid [cytoplasm] ⇌ C24-acid [peroxisome]. fatty acid peroxisomal transport, no gene assigned.
- C26-acid [cytoplasm] ⇌ C26-acid [peroxisome]. fatty acid peroxisomal transport, no gene assigned.
- O-acetylcarnitine [peroxisome] → O-acetylcarnitine [cytoplasm]. acetylcarnitine transport out of peroxisome, no gene assigned.
- C24-CoA [cytoplasm] ⇌ C24-CoA [peroxisome]. fatty acid intracellular transport, no gene assigned.
- C24-CoA [cytoplasm] + ATP [peroxisome] ⇌ C24-CoA [peroxisome] + ADP [peroxisome] + phosphate [peroxisome]. fatty acyl-CoA peroxisomal transport via ABC system, no gene assigned.
- L-tyrosine [cytoplasm] ⇌ L-tyrosine [peroxisome] + H(+) [peroxisome]. tyrosine peroxisomal transport via proton symport, no gene assigned.
- 2-oxoglutarate [cytoplasm] ⇌ 2-oxoglutarate [peroxisome]. AKG transporter, peroxisome, no gene assigned.
- L-aspartate [cytoplasm] + L-glutamate [peroxisome] ⇌ L-glutamate [cytoplasm] + L-aspartate [peroxisome]. aspartate-glutamate peroxisomal shuttle, no gene assigned.
- 3-(4-hydroxyphenyl)pyruvate [cytoplasm] ⇌ 3-(4-hydroxyphenyl)pyruvate [peroxisome] + H(+) [peroxisome]. 3-(4-hydroxyphenyl)pyruvate peroxisomal transport via proton symport, no gene assigned.
- CO2 [cytoplasm] ⇌ CO2 [peroxisome]. CO2 peroxisomal transport, no gene assigned.
- decanoic acid [cytoplasm] → decanoic acid [peroxisome]. fatty acid peroxisomal transport, no gene assigned.
- lauric acid [cytoplasm] → lauric acid [peroxisome]. fatty acid peroxisomal transport, no gene assigned.
- palmitic acid [cytoplasm] ⇌ palmitic acid [peroxisome]. fatty acid peroxisomal transport, no gene assigned.
- hexadecanoyl-9-ene acid [cytoplasm] ⇌ hexadecanoyl-9-ene acid [peroxisome]. fatty acid peroxisomal transport, no gene assigned.
- glyoxylate [cytoplasm] ⇌ glyoxylate [peroxisome]. glyoxylate transport, peroxisomal, no gene assigned.
- C26-CoA [cytoplasm] ⇌ C26-CoA [peroxisome]. fatty acid intracellular transport, no gene assigned.
- ATP [peroxisome] + C26-CoA [cytoplasm] ⇌ C26-CoA [peroxisome] + ADP [peroxisome] + phosphate [peroxisome]. fatty acyl-CoA peroxisomal transport via ABC system, no gene assigned.
- ATP [peroxisome] + C20-9-ene-CoA [cytoplasm] ⇌ ADP [peroxisome] + phosphate [peroxisome] + C20-9-ene-CoA [peroxisome]. fatty acyl-CoA peroxisomal transport via ABC system, no gene assigned.
- ATP [peroxisome] + C24-9-ene-CoA [cytoplasm] ⇌ ADP [peroxisome] + phosphate [peroxisome] + C24-9-ene-CoA [peroxisome]. fatty acyl-CoA peroxisomal transport via ABC system, no gene assigned.
- ATP [peroxisome] + C26-9-ene-CoA [cytoplasm] ⇌ ADP [peroxisome] + phosphate [peroxisome] + C26-9-ene-CoA [peroxisome]. fatty acyl-CoA transport via ABC system, no gene assigned.
- ATP [peroxisome] + octadecanoyl-9,12-diene-CoA [cytoplasm] ⇌ ADP [peroxisome] + phosphate [peroxisome] + octadecanoyl-9,12-diene-CoA [peroxisome]. fatty acyl-CoA peroxisomal transport via ABC system, no gene assigned.
- C22-CoA [cytoplasm] + ATP [peroxisome] ⇌ ADP [peroxisome] + phosphate [peroxisome] + C22-CoA [peroxisome]. fatty acyl-CoA peroxisomal transport via ABC system, no gene assigned.
- C20-CoA [cytoplasm] + ATP [peroxisome] ⇌ ADP [peroxisome] + phosphate [peroxisome] + C20-CoA [peroxisome]. fatty acyl-CoA transport via ABC system, no gene assigned.
- lauroyl-CoA [cytoplasm] + ATP [peroxisome] ⇌ lauroyl-CoA [peroxisome] + ADP [peroxisome] + phosphate [peroxisome]. fatty acyl-CoA transport via ABC system, no gene assigned.
- myristoyl-CoA [cytoplasm] + ATP [peroxisome] ⇌ myristoyl-CoA [peroxisome] + ADP [peroxisome] + phosphate [peroxisome]. fatty acyl-CoA peroxisomal transport via ABC system, no gene assigned.
- ATP [peroxisome] + octadecanoyl-9-ene-CoA [cytoplasm] ⇌ octadecanoyl-9-ene-CoA [peroxisome] + ADP [peroxisome] + phosphate [peroxisome]. fatty acyl-CoA peroxisomal transport via ABC system, no gene assigned.
- octadecanoyl-CoA [cytoplasm] + ATP [peroxisome] ⇌ octadecanoyl-CoA [peroxisome] + ADP [peroxisome] + phosphate [peroxisome]. fatty acyl-CoA transport via ABC system, no gene assigned.
- acyl CoAs [cytoplasm] + ATP [peroxisome] ⇌ ADP [peroxisome] + phosphate [peroxisome] + acyl CoAs [peroxisome]. fatty acyl-CoA transport via ABC system, no gene assigned.
- oxygen [cytoplasm] ⇌ oxygen [peroxisome]. oxy5, no gene assigned.
- coenzyme A [cytoplasm] ⇌ coenzyme A [peroxisome]. coA8, no gene assigned.
- nicotinamide mononucleotide [cytoplasm] ⇌ nicotinamide mononucleotide [peroxisome]. NMN peroxisomal transport via proton symport, no gene assigned.
- phosphate [cytoplasm] ⇌ phosphate [peroxisome]. phosp, no gene assigned.
- carnitinium [peroxisome] ⇌ carnitinium [cytoplasm]. carpx, no gene assigned.
- citrate [peroxisome] + malate [cytoplasm] ⇌ citrate [cytoplasm] + malate [peroxisome]. citrate/malate antiport into peroxisome, no gene assigned.
- citrate [cytoplasm] + isocitrate [peroxisome] ⇌ citrate [peroxisome] + isocitrate [cytoplasm]. citrate/isocitrate antiport into peroxisome, no gene assigned.
- citrate [peroxisome] → citrate [cytoplasm]. citpex, no gene assigned.
- oxaloacetate [cytoplasm] + malate [peroxisome] ⇌ oxaloacetate [peroxisome] + malate [cytoplasm]. malate/oxaloacetate shuttle, no gene assigned.

Subsystem: Transport, Peroxisomal